AAA041L13_SEED_model (joshamilton/Hamilton_acI_2017): Arginine and proline metabolism
Organism: an organism or community that the file does not name
13 reactions and 12 genes.
The model file names no subsystems; reactions are grouped by the subsystem or pathway that their identifiers have in BiGG, VMH, KEGG or MetaCyc, so a group may be only a fragment of its pathway.

- L-Proline + NAD <=> H+ + NADH + 1-Pyrroline-5-carboxylate in the cytosol_0. L-Proline:NAD+ 5-oxidoreductase (EC 1.5.1.2), encoded by AAA041L13_CDS_2746.
- NADP + L-Proline <=> H+ + 1-Pyrroline-5-carboxylate + NADPH in the cytosol_0. L-Proline:NADP+ 5-oxidoreductase (EC 1.5.1.2), encoded by AAA041L13_CDS_2746.
- 2-Oxoglutarate + N-Acetylornithine <=> 2-Acetamido-5-oxopentanoate + L-Glutamate in the cytosol_0. N2-Acetyl-L-ornithine:2-oxoglutarate aminotransferase (EC 2.6.1.11), encoded by AAA041L13_CDS_2071.
- H+ + ATP + L-Glutamate <=> L-Glutamyl 5-phosphate + ADP in the cytosol_0. ATP:L-glutamate 5-phosphotransferase (EC 2.7.2.11), encoded by AAA041L13_CDS_1721.
- L-Glutamyl 5-phosphate + NADPH => L-Glutamate5-semialdehyde + NADP + Phosphate in the cytosol_0. L-Glutamate-5-semialdehyde:NADP+ 5-oxidoreductase (phosphorylationg) (EC 1.2.1.41), encoded by AAA041L13_CDS_2672.
- L-Glutamate5-semialdehyde => H+ + H2O + 1-Pyrroline-5-carboxylate in the cytosol_0. L-glutamate 5-semialdehyde dehydratase (spontaneous), encoded by unknown gene.
- L-Glutamate + Acetyl-CoA => H+ + N-Acetyl-L-glutamate + CoA in the cytosol_0. Acetyl-CoA:L-glutamate N-acetyltransferase (EC 2.3.1.1), encoded by AAA041L13_CDS_2073 or AAA041L13_CDS_2282.
- L-Glutamate + N-Acetylornithine <=> Ornithine + N-Acetyl-L-glutamate in the cytosol_0. N2-Acetyl-L-ornithine:L-glutamate N-acetyltransferase (EC 2.3.1.35), encoded by AAA041L13_CDS_2073.
- Ornithine + Carbamoylphosphate => 2 H+ + Phosphate + Citrulline in the cytosol_0. Carbamoyl-phosphate:L-ornithine carbamoyltransferase (EC 2.1.3.3), encoded by AAA041L13_CDS_2458.
- H+ + ATP + N-Acetyl-L-glutamate <=> n-acetylglutamyl-phosphate + ADP in the cytosol_0. ATP:N-acetyl-L-glutamate 5-phosphotransferase (EC 2.7.2.8), encoded by AAA041L13_CDS_2072.
- n-acetylglutamyl-phosphate + NADPH => NADP + 2-Acetamido-5-oxopentanoate + Phosphate in the cytosol_0. N-Acetyl-L-glutamate-5-semialdehyde:NADP+ 5-oxidoreductase (EC 1.2.1.38), encoded by AAA041L13_CDS_2074.
- 4-Aminobutanal + NADP + H2O => 2 H+ + GABA + NADPH in the cytosol_0. 4-Aminobutyraldehyde:NAD+ oxidoreductase (EC 1.2.1.3), encoded by AAA041L13_CDS_1629 or AAA041L13_CDS_1628.
- 4-Aminobutanal + H2O + NAD => 2 H+ + NADH + GABA in the cytosol_0. 4-aminobutanal:NAD+ 1-oxidoreductase (EC 1.2.1.3), encoded by AAA041L13_CDS_2363 or (AAA041L13_CDS_1629 or AAA041L13_CDS_1628).